EMBL GEMs Muricauda lutaonensis CC HSB 11: Lipopolysaccharide Biosynthesis / Recycling
Organism: Muricauda lutaonensis CC HSB 11
54 reactions and 21 genes.
The model file names no subsystems; reactions are grouped by the subsystem or pathway that their identifiers have in BiGG, VMH, KEGG or MetaCyc, so a group may be only a fragment of its pathway.

1. 3-deoxy -D-manno-octulosonic -acid 8-phosphate synthase, EC 2.5.1.55
   D-Arabinose 5-phosphate + H2O + Phosphoenolpyruvate -> 3-Deoxy-D-manno-octulosonate 8-phosphate + Phosphate  (cytosol)
   Genes: WP_045801124.1

2. 3-deoxy-manno-octulosonate-8-phosphatase, EC 3.1.3.45
   H2O + 3-Deoxy-D-manno-octulosonate 8-phosphate -> 3-Deoxy-D-manno-2-octulosonate + Phosphate  (cytosol)
   Genes: WP_045802732.1

3. 3-deoxy-manno-octulosonate cytidylyltransferase, EC 2.7.7.38
   CTP + 3-Deoxy-D-manno-2-octulosonate -> CMP-3-deoxy-D-manno-octulosonate + Diphosphate  (cytosol)
   Genes: WP_045800805.1

4. 3-deoxy-D-manno-octulosonic acid transferase, EC 2.4.99.12
   CMP-3-deoxy-D-manno-octulosonate + 2,3,2'3'-Tetrakis(beta-hydroxymyristoyl)-D-glucosaminyl-1,6-beta-D-glucosamine 1,4'-bisphosphate -> CMP + H+ + KDO-lipid IV(A)  (cytosol)
   Genes: WP_045802121.1

5. 3-deoxy-D-manno-octulosonic acid transferase, EC 2.4.99.13
   CMP-3-deoxy-D-manno-octulosonate + KDO-lipid IV(A) -> CMP + H+ + KDO(2)-lipid IV(A)  (cytosol)
   Genes: WP_045802121.1

6. Endotoxin Synthesis (lauroyl transferase), EC 2.3.1.241
   Dodecanoyl-ACP (n-C12:0ACP) + KDO(2)-lipid IV(A) -> Acyl carrier protein + KDO(2)-lipid IV(A) with laurate  (cytosol)
   Genes: WP_045802956.1

7. UDP-N-acetylglucosamine acyltransferase, EC 2.3.1.129
   (R)-3-Hydroxytetradecanoyl-[acyl-carrier protein] + UDP-N-acetyl-D-glucosamine <-> Acyl carrier protein + UDP-3-O-(3-hydroxytetradecanoyl)-N-acetylglucosamine  (cytosol)
   Genes: WP_045802855.1 or (WP_010519573.1 and WP_045802855.1)

8. UDP-2-N-acetylglucose-2,3-diamine acyltransferase
   (R)-3-Hydroxytetradecanoyl-[acyl-carrier protein] + UDP-2-N-acetylglucose-2,3-diamine <-> Acyl carrier protein + H+ + UDP-3-N-(3-hydroxytetradecanoyl)-2-N-acetylglucosediamine  (cytosol)
   Genes: WP_045802855.1

9. UDP-3-N-2-N-acetylglucosediamine deacetylase
   H2O + UDP-3-N-(3-hydroxytetradecanoyl)-2-N-acetylglucosediamine -> Acetate + UDP-3-N-(3-hydroxytetradecanoyl)-glucose-2,3-diamine  (cytosol)

10. UDP-3-N-(3-hydroxymyristoyl)glucosediamine 2-N-acyltransferase
   (R)-3-Hydroxytetradecanoyl-[acyl-carrier protein] + UDP-3-N-(3-hydroxytetradecanoyl)-glucose-2,3-diamine -> Acyl carrier protein + H+ + UDP-2,3-bis(3-hydroxytetradecanoyl)glucosediamine  (cytosol)
   Genes: WP_045802853.1

11. Lipid A disaccaride synthase (glucosediaminyl)
   2,3-Bis(3-hydroxytetradecanoyl)-beta-D-glucosediamine 1-phosphate + UDP-2,3-bis(3-hydroxytetradecanoyl)glucosediamine -> H+ + UDP + Lipid A Disaccharide (glucosediaminyl)  (cytosol)
   Genes: WP_045801364.1

12. Tetraacyldisaccharide 4'kinase (glucosediaminyl)
   ATP + Lipid A Disaccharide (glucosediaminyl) -> ADP + H+ + 2,3,2'3'-Tetrakis(beta-hydroxymyristoyl)-D-glucosaminyl-1,6-beta-D-glucosediaminyl 1,4'-bisphosphate  (cytosol)
   Genes: WP_045802388.1

13. 3-deoxy-D-manno-octulosonic acid transferase (glucosediaminyl)
   CMP-3-deoxy-D-manno-octulosonate + 2,3,2'3'-Tetrakis(beta-hydroxymyristoyl)-D-glucosaminyl-1,6-beta-D-glucosediaminyl 1,4'-bisphosphate -> CMP + H+ + KDO-lipid IV(A) (glucosediaminyl)  (cytosol)
   Genes: WP_045802121.1

14. 3-deoxy-D-manno-octulosonic acid transferase (glucosediaminyl)
   CMP-3-deoxy-D-manno-octulosonate + KDO-lipid IV(A) (glucosediaminyl) -> CMP + H+ + KDO(2)-lipid IV(A) (glucosediaminyl)  (cytosol)
   Genes: WP_045802121.1

15. Endotoxin Synthesis (lauroyl transferase) (glucosediaminyl)
   Dodecanoyl-ACP (n-C12:0ACP) + KDO(2)-lipid IV(A) (glucosediaminyl) -> Acyl carrier protein + KDO(2)-lipid IV(A) with laurate (glucosediaminyl)  (cytosol)

16. Endotoxin Synthesis (myristoyl transferase) (glucosediaminyl)
   Myristoyl-ACP (n-C14:0ACP) + KDO(2)-lipid IV(A) with laurate (glucosediaminyl) -> Acyl carrier protein + KDO(2)-lipid (A) (glucosediaminyl)  (cytosol)

17. Heptosyltransferase I (LPS core synthesis) (glucosediaminyl)
   ADP-L-glycero-D-manno-heptose + KDO(2)-lipid (A) (glucosediaminyl) -> ADP + H+ + Heptosyl-kdo2-lipidA (glucosediaminyl)  (cytosol)

18. Heptosyltransferase II (LPS core synthesis) (glucosediaminyl)
   ADP-L-glycero-D-manno-heptose + Heptosyl-kdo2-lipidA (glucosediaminyl) -> ADP + H+ + Heptosyl-heptosyl-kdo2-lipidA (glucosediaminyl)  (cytosol)
   Genes: WP_045803297.1

19. Glucosyltransferase (LPS core synthesis) (glucosediamine) (glucosyl-(1->4Hep1)-heptosyl-(1->3)-heptosyl-(1->5)-kdo2-lipidA)
   UDPglucose + Heptosyl-heptosyl-kdo2-lipidA (glucosediaminyl) -> H+ + UDP + Glucosyl-heptosyl-heptosyl-kdo2-lipidA (glucosediamine)  (cytosol)
   Genes: WP_045800908.1

20. Heptosyltransferase (LPS core synthesis) (glucosediamine) (heptosyl-(1->3Hep2)-glucosyl-(1->4Hep1)-heptosyl-(1->3)-heptosyl-(1->5)-kdo2-lipidA)
   ADP-L-glycero-D-manno-heptose + Glucosyl-heptosyl-heptosyl-kdo2-lipidA (glucosediamine) -> ADP + H+ + Heptosyl-glucosyl-heptosyl-heptosyl-kdo2-lipidA (glucosediamine)  (cytosol)

21. Geobacter metallireucens modelified lipid A transport via ABC system (periplasm)
   ATP [cytosol] + H2O [cytosol] + Heptosyl-glucosyl-heptosyl-heptosyl-kdo2-lipidA (glucosediamine) [cytosol] -> ADP [cytosol] + H+ [cytosol] + Phosphate [cytosol] + Heptosyl-glucosyl-heptosyl-heptosyl-kdo2-lipidA (glucosediamine) [periplasm]
   Genes: WP_045800640.1

22. 4-amino-4-deoxy-L-arabinotransferase (LPS lipid A modification, periplasmic face of membrane))
   Undecaprenyl phosphate-4-amino-4-deoxy-L-arabinose + Heptosyl-glucosyl-heptosyl-heptosyl-kdo2-lipidA (glucosediamine) -> Undecaprenyl phosphate + 4-Amino-4-deoxy-L-arabinose modified core oligosaccharide lipid A (G. metallireducens, variant 2)  (periplasm)
   Genes: WP_045800896.1

23. G. metallireducens core lipid A transport via ABC system (periplasm to extracellular)
   ATP [cytosol] + H2O [cytosol] + 4-Amino-4-deoxy-L-arabinose modified core oligosaccharide lipid A (G. metallireducens, variant 2) [periplasm] -> ADP [cytosol] + H+ [cytosol] + Phosphate [cytosol] + 4-Amino-4-deoxy-L-arabinose modified core oligosaccharide lipid A (G. metallireducens, variant 2) [extracellular space]

24. Undecaprenyl phosphate transport (cytoplasm to periplasm)
   Undecaprenyl phosphate [periplasm] -> Undecaprenyl phosphate [cytosol]

25. Galactosyltransferase LPS O antigen biosynthesis
   Undecaprenyl phosphate + UDPgalactose -> UMP + Undecaprenyl-diphosphate-galactose  (cytosol)

26. Rhamnosyl transferase LPS O antigen biosynthesis
   DTDP-L-rhamnose + Undecaprenyl-diphosphate-galactose -> DTDP + H+ + Undecaprenyl-diphosphate-galactose-rhamnose  (cytosol)

27. Mannosyl transferase LPS O antigen biosynthesis
   GDP-D-mannose + Undecaprenyl-diphosphate-galactose-rhamnose -> GDP + H+ + Undecaprenyl-diphosphate-galactose-rhamnose-mannose  (cytosol)

28. Abequosyl transferase LPS O antigen biosynthesis
   Undecaprenyl-diphosphate-galactose-rhamnose-mannose + CDP-abequose -> CDP + H+ + Undecaprenyl diphosphate galactose-rhamnose-mannose-abequose  (cytosol)

29. UDP-N-2,N-3-di-(3-hydroxyacyl)glucosediamine pyrophosphatase
   H2O + UDP-2,3-bis(3-hydroxytetradecanoyl)glucosediamine -> 2 H+ + UMP + 2,3-Bis(3-hydroxytetradecanoyl)-beta-D-glucosediamine 1-phosphate  (cytosol)
   Genes: WP_045801610.1

30. UDP-3-O-acetylglucosamine deacetylase, EC 3.5.1.108
   H2O + UDP-3-O-(3-hydroxytetradecanoyl)-N-acetylglucosamine -> Acetate + UDP-3-O-(3-hydroxytetradecanoyl)-D-glucosamine  (cytosol)
   Genes: WP_084598233.1

31. UDP-3-O-(3-hydroxymyristoyl)glucosamine acyltransferase, EC 2.3.1.191
   (R)-3-Hydroxytetradecanoyl-[acyl-carrier protein] + UDP-3-O-(3-hydroxytetradecanoyl)-D-glucosamine -> Acyl carrier protein + H+ + UDP-2,3-bis(3-hydroxytetradecanoyl)glucosamine  (cytosol)
   Genes: WP_045802853.1

32. Lipid A disaccaride synthase, EC 2.4.1.182
   2,3-Bis(3-hydroxytetradecanoyl)-beta-D-glucosaminyl 1-phosphate + UDP-2,3-bis(3-hydroxytetradecanoyl)glucosamine -> H+ + Lipid A Disaccharide + UDP  (cytosol)
   Genes: WP_045801364.1

33. Tetraacyldisaccharide 4'kinase, EC 2.7.1.130
   ATP + Lipid A Disaccharide -> ADP + H+ + 2,3,2'3'-Tetrakis(beta-hydroxymyristoyl)-D-glucosaminyl-1,6-beta-D-glucosamine 1,4'-bisphosphate  (cytosol)
   Genes: WP_045802388.1

34. UDP-sugar hydrolase, EC 3.6.1.54
   H2O + UDP-2,3-bis(3-hydroxytetradecanoyl)glucosamine -> 2 H+ + 2,3-Bis(3-hydroxytetradecanoyl)-beta-D-glucosaminyl 1-phosphate + UMP  (cytosol)
   Genes: WP_045801610.1

35. Endotoxin Synthesis (myristoyl transferase), EC 2.3.1.243
   KDO(2)-lipid IV(A) with laurate + Myristoyl-ACP (n-C14:0ACP) -> Acyl carrier protein + KDO(2)-lipid (A)  (cytosol)

36. Heptosyltransferase I (LPS core synthesis), EC 2.4
   ADP-L-glycero-D-manno-heptose + KDO(2)-lipid (A) -> ADP + H+ + Heptosyl-kdo2-lipidA  (cytosol)

37. Heptosyltransferase II (LPS core synthesis), EC 2
   ADP-L-glycero-D-manno-heptose + Heptosyl-kdo2-lipidA -> ADP + H+ + Heptosyl-heptosyl-kdo2-lipidA  (cytosol)
   Genes: WP_045803297.1

38. Glucosyltransferase (LPS core synthesis) (glucosyl-(1->4Hep1)-heptosyl-(1->3)-heptosyl-(1->5)-kdo2-lipidA)
   Heptosyl-heptosyl-kdo2-lipidA + UDPglucose -> H+ + UDP + Glucosyl-heptosyl-heptosyl-kdo2-lipidA  (cytosol)
   Genes: WP_045800908.1

39. Heptosyltransferase (LPS core synthesis) (heptosyl-(1->3Hep2)-glucosyl-(1->4Hep1)-heptosyl-(1->3)-heptosyl-(1->5)-kdo2-lipidA)
   ADP-L-glycero-D-manno-heptose + Glucosyl-heptosyl-heptosyl-kdo2-lipidA -> ADP + H+ + Heptosyl-glucosyl-heptosyl-heptosyl-kdo2-lipidA  (cytosol)

40. Geobacter metallireucens modelified lipid A transport via ABC system (periplasm)
   ATP [cytosol] + H2O [cytosol] + Heptosyl-glucosyl-heptosyl-heptosyl-kdo2-lipidA [cytosol] -> ADP [cytosol] + H+ [cytosol] + Phosphate [cytosol] + Heptosyl-glucosyl-heptosyl-heptosyl-kdo2-lipidA [periplasm]
   Genes: WP_045800640.1

41. 4-amino-4-deoxy-L-arabinotransferase (LPS lipid A modification, periplasmic face of membrane))
   Undecaprenyl phosphate-4-amino-4-deoxy-L-arabinose + Heptosyl-glucosyl-heptosyl-heptosyl-kdo2-lipidA -> Undecaprenyl phosphate + 4-Amino-4-deoxy-L-arabinose modified core oligosaccharide lipid A (G. metallireducens, variant 1)  (periplasm)
   Genes: WP_045800896.1

42. G. metallireducens core lipid A transport via ABC system (periplasm to extracellular)
   ATP [cytosol] + H2O [cytosol] + 4-Amino-4-deoxy-L-arabinose modified core oligosaccharide lipid A (G. metallireducens, variant 1) [periplasm] -> ADP [cytosol] + H+ [cytosol] + Phosphate [cytosol] + 4-Amino-4-deoxy-L-arabinose modified core oligosaccharide lipid A (G. metallireducens, variant 1) [extracellular space]

43. Lipid A transport via ABC system (periplasm)
   ATP [cytosol] + H2O [cytosol] + KDO(2)-lipid (A) [cytosol] -> ADP [cytosol] + H+ [cytosol] + Phosphate [cytosol] + KDO(2)-lipid (A) [periplasm]
   Genes: WP_045800640.1 or WP_045801088.1

44. Lipid A transport via vector (periplasm to extracellular)
   KDO(2)-lipid (A) [periplasm] -> KDO(2)-lipid (A) [extracellular space]

45. Sedoheptulose 7-phosphate isomerase, EC 5.3.1.28
   Sedoheptulose 7-phosphate -> D-Glycero-D-manno-heptose 7-phosphate  (cytosol)

46. D-glycero-D-manno-heptose 7-phosphate kinase
   ATP + D-Glycero-D-manno-heptose 7-phosphate -> ADP + D-Glycero-D-manno-heptose 1,7-bisphosphate + H+  (cytosol)
   Genes: WP_045801883.1

47. D-glycero-D-manno-heptose 1,7-bisphosphate phosphatase
   D-Glycero-D-manno-heptose 1,7-bisphosphate + H2O -> D-Glycero-D-manno-heptose 1-phosphate + Phosphate  (cytosol)

48. D-glycero-D-manno-hepose 1-phosphate adenyltransferase, EC 2.7.7.70
   ATP + D-Glycero-D-manno-heptose 1-phosphate + H+ -> ADP-D-glycero-D-manno-heptose + Diphosphate  (cytosol)
   Genes: WP_045801883.1

49. ADP-D-glycero-D-manno-heptose epimerase, EC 5.1.3.20
   ADP-D-glycero-D-manno-heptose -> ADP-L-glycero-D-manno-heptose  (cytosol)

50. UDP-N-acetylglucosamine 3-dehydrogenase, NAD-dependent
   Nicotinamide adenine dinucleotide + UDP-N-acetyl-D-glucosamine <-> H+ + Nicotinamide adenine dinucleotide - reduced + UDP-2-acetamido-2-deoxy-alpha-D-ribo-hexopyranos-3-ulose  (cytosol)
   Genes: WP_045803078.1

51. UDP-2-acetamido-2-deoxy-alpha-D-ribo-hexopyranos-3-ulose 3-aminotransferase
   L-Glutamate + UDP-2-acetamido-2-deoxy-alpha-D-ribo-hexopyranos-3-ulose <-> 2-Oxoglutarate + UDP-2-N-acetylglucose-2,3-diamine  (cytosol)
   Genes: WP_045802122.1

52. UDP-4''-ketopentose:UDP-4-amino-4-deoxy-L-arabinose aminotransferase, EC 2.6.1.87
   L-Glutamate + UDP-4-keto-pyranose <-> 2-Oxoglutarate + Uridine 5''-diphospho-{beta}-4-deoxy-4-amino-L-arabinose  (cytosol)
   Genes: WP_045803027.1

53. UDP-glucuronate C-4'' decarboxylase, EC 1.1.1.305
   Nicotinamide adenine dinucleotide + UDP-D-glucuronate -> CO2 + Nicotinamide adenine dinucleotide - reduced + UDP-4-keto-pyranose  (cytosol)

54. Transport (cytoplasm to periplasm)
   Undecaprenyl phosphate-4-amino-4-deoxy-L-arabinose [cytosol] -> Undecaprenyl phosphate-4-amino-4-deoxy-L-arabinose [periplasm]